Pinene, camphor and geraniol degradation - Agrobacterium pusense IRBG74
KEGG pathway rir00907
Organism: Agrobacterium pusense IRBG74 (Prokaryotes > Bacteria > Alphaproteobacteria > Agrobacterium)
The steps and any description are KEGG's general ones. This genome's genes are matched to them by orthology.
Only part of this genome's gene assignments is listed here.
Class: Metabolism > Metabolism of terpenoids and polyketides

Reactions:
- 3-Hydroxy-3-(4-methylpent-3-en-1-yl)glutaryl-CoA => 7-Methyl-3-oxo-6-octenoyl-CoA. 3-Hydroxy-3-(4-methylpent-3-en-1-yl)glutaryl-CoA <=> 7-Methyl-3-oxo-6-octenoyl-CoA + Acetate (R08090, EC 4.1.3.4). Catalysed by hydroxymethylglutaryl-CoA lyase: hmgL (BN877_II0496).
- (2E)-5-Methylhexa-2,4-dienoyl-CoA => 3-Hydroxy-5-methylhex-4-enoyl-CoA. (2E)-5-Methylhexa-2,4-dienoyl-CoA + H2O <=> 3-Hydroxy-5-methylhex-4-enoyl-CoA (R08093, EC 4.2.1.17). Catalysed by enoyl-CoA hydratase: BN877_I0322; 3-hydroxyacyl-CoA dehydrogenase / enoyl-CoA hydratase / 3-hydroxybutyryl-CoA epimerase: fadB (BN877_I0480).
- 3-Hydroxy-5-methylhex-4-enoyl-CoA => 5-Methyl-3-oxo-4-hexenoyl-CoA. 3-Hydroxy-5-methylhex-4-enoyl-CoA + NAD+ <=> 5-Methyl-3-oxo-4-hexenoyl-CoA + NADH + H+ (R08094, EC 1.1.1.35). Catalysed by 3-hydroxyacyl-CoA dehydrogenase / enoyl-CoA hydratase / 3-hydroxybutyryl-CoA epimerase: fadB.
- cis-2-Methyl-5-isopropylhexa-2,5-dienoyl-CoA => 3-Hydroxy-2,6-dimethyl-5-methylene-heptanoyl-CoA. cis-2-Methyl-5-isopropylhexa-2,5-dienoyl-CoA + H2O <=> 3-Hydroxy-2,6-dimethyl-5-methylene-heptanoyl-CoA (R06411, EC 4.2.1.17). Catalysed by enoyl-CoA hydratase: BN877_I0322; 3-hydroxyacyl-CoA dehydrogenase / enoyl-CoA hydratase / 3-hydroxybutyryl-CoA epimerase: fadB.
- trans-2-Methyl-5-isopropylhexa-2,5-dienoyl-CoA => 3-Hydroxy-2,6-dimethyl-5-methylene-heptanoyl-CoA. trans-2-Methyl-5-isopropylhexa-2,5-dienoyl-CoA + H2O <=> 3-Hydroxy-2,6-dimethyl-5-methylene-heptanoyl-CoA (R06412, EC 4.2.1.17). Catalysed by enoyl-CoA hydratase: BN877_I0322; 3-hydroxyacyl-CoA dehydrogenase / enoyl-CoA hydratase / 3-hydroxybutyryl-CoA epimerase: fadB.
